One subsystem of Path2Models BMID000000140995, a genome-scale metabolic model of Caldicellulosiruptor bescii (strain ATCC BAA-1888 / DSM 6725 / Z-1320): 5 reactions and 11 genes.
The model assigns no subsystems; reactions are grouped by the KEGG pathway of their KEGG reaction, so a group may be only a fragment of its pathway. Arrows are two-way because the pipeline did not curate directions.

1. glycerone-phosphate phosphate-lyase (methylglyoxal-forming), EC 4.2.3.3
   methylglyoxal + phosphate <-> glycerone phosphate  (intracellular)
   Genes: mgsA or MetaCyc_GH8H_1328_MONOMER

2. ATP:propanoate phosphotransferase, EC 2.7.2.1, 2.7.2.15
   ATP + propionate <-> propanoyl phosphate + ADP  (intracellular)
   Genes: ATHE_RS07445

3. propanoyl-CoA:phosphate propanoyltransferase, EC 2.3.1.8, 2.3.1.n10
   CoA + propanoyl phosphate <-> propionyl-CoA(4-) + phosphate  (intracellular)
   Genes: pta

4. 2-oxobutanoate:ferredoxin 2-oxidoreductase (CoA-propanoylating), EC 1.2.7.1, 1.2.7.2
   2 H(+) + CO(2) + 2 reduced ferredoxin + propionyl-CoA(4-) <-> CoA + 2-oxobutanoate + 2 oxidized ferredoxin  (intracellular)
   Genes: ATHE_RS04390 or ATHE_RS04395 or porA or ATHE_RS04405 or ATHE_RS08580 or ATHE_RS08585

5. 2-Hydroxybutyrate:NAD+ oxidoreductase, EC 1.1.1.27
   H(+) + NADH(2-) + 2-oxobutanoate <-> 2-hydroxybutyrate + NAD(+)  (intracellular)
   Genes: ATHE_RS09620

Subsystem: Propanoate metabolism